AGORA2 Escherichia coli EC4421: Pyrimidine catabolism
Organism: Escherichia coli EC4421
16 reactions and 18 genes.

1. ATP:2-deoxy-5-hydroxymethylcytidine-5-diphosphate phosphotransferase
   2-Deoxy-5-hydroxymethylcytidine-5-diphosphate + ATP <=> 2-Deoxy-5-hydroxymethylcytidine-5-triphosphate + ADP  (cytosol)
   Genes: WP_000963837.1

2. Cytosine Deaminase, EC 3.5.4.1
   cytosine + H2O + H+ => Ammonium + uracil  (cytosol)
   Genes: WP_001301830.1 or ECEC4421_RS23020

3. Pyrimidine-Nucleoside Phosphorylase (Uracil), EC 2.4.2.2, 2.4.2.3
   phosphate + Uridine <=> alpha-D-Ribose 1-phosphate + uracil  (cytosol)
   Genes: WP_000045180.1 or ECEC4421_RS03280

4. dCTP aminohydrolase (dUMP-forming)
   dCTP + 2 H2O => dUMP + Ammonium + Diphosphate  (cytosol)
   Genes: WP_000553550.1 or ECEC4421_RS11740

5. 5-Nucleotidase (dUMP), EC 3.1.3.5, 3.1.3.89
   dUMP + H2O => Deoxyuridine + phosphate  (cytosol)
   Genes: ECEC4421_RS22295 or ECEC4421_RS08870

6. Dihydropyrimidinase (5, 6-Dihydrouracil), EC 3.5.2.2
   5,6-dihydrouracil + H2O => N-carbamoyl-beta-alaninate + H+  (cytosol)
   Genes: ECEC4421_RS01655

7. Dihydropyrimidinase (Dihydrothymine), EC 3.5.2.2
   5,6-dihydrothymine + H2O => 3-Ureidoisobutyrate + H+  (cytosol)
   Genes: ECEC4421_RS01655

8. DUTP Diphosphatase, EC 3.6.1.-, 3.6.1.23, 3.6.1.9
   dUTP + H2O => dUMP + H+ + Diphosphate  (cytosol)
   Genes: (WP_000976070.1 or ECEC4421_RS04420) or (WP_001281927.1 or ECEC4421_RS07270 or WP_001301859.1)

9. 5-Methylcytosine aminohydrolase, EC 3.5.4.1
   5-Methylcytosine + H2O + H+ => Ammonium + Thymine  (cytosol)
   Genes: ECEC4421_RS23020 or WP_001301830.1

10. Thymidine Phosphorylase, EC 2.4.2.2, 2.4.2.4
   phosphate + Thymidine <=> 2-Deoxy-D-ribose 1-phosphate + Thymine  (cytosol)
   Genes: ECEC4421_RS00650 or WP_000477811.1

11. 5-Nucleotidase (UMP), EC 3.1.3.5
   H2O + UMP => phosphate + Uridine  (cytosol)
   Genes: ECEC4421_RS22295

12. 5-Nucleotidase (dCMP), EC 3.1.3.5, 3.1.3.89
   dCMP + H2O => Deoxycytidine + phosphate  (cytosol)
   Genes: ECEC4421_RS22295

13. Deoxycytidine Deaminase, EC 3.5.4.5
   Deoxycytidine + H2O + H+ => Deoxyuridine + Ammonium  (cytosol)
   Genes: (ECEC4421_RS11740 or WP_000553550.1) or ECEC4421_RS22020

14. 5-Nucleotidase (CMP), EC 3.1.3.5, 3.1.3.91
   CMP + H2O => Cytidine + phosphate  (cytosol)
   Genes: ECEC4421_RS22295

15. Cytidine Deaminase, EC 3.5.4.5
   Cytidine + H2O + H+ => Ammonium + Uridine  (cytosol)
   Genes: (ECEC4421_RS11740 or WP_000553550.1) or ECEC4421_RS22020

16. 5-Nucleotidase (dTMP), EC 3.1.3.35, 3.1.3.5, 3.1.3.89
   dTMP + H2O => phosphate + Thymidine  (cytosol)
   Genes: ECEC4421_RS22295

Genes: WP_000963837.1, WP_001301830.1, ECEC4421_RS23020, ECEC4421_RS11740, WP_000553550.1, ECEC4421_RS22020, ECEC4421_RS01655, WP_000976070.1, ECEC4421_RS04420, WP_001281927.1, ECEC4421_RS07270, WP_001301859.1, ECEC4421_RS22295, ECEC4421_RS08870, WP_000045180.1, ECEC4421_RS03280, ECEC4421_RS00650, WP_000477811.1